Pentose phosphate pathway in Sorangium cellulosum So ce56
Subsystem of KBase model GCF_000067165.1, a genome-scale metabolic model of Sorangium cellulosum So ce56. It holds 17 reactions and 25 genes.
The model file names no subsystems; reactions are grouped by the subsystem or pathway that their identifiers have in BiGG, VMH, KEGG or MetaCyc, so a group may be only a fragment of its pathway.

1. beta-D-Glucose:NAD+ 1-oxoreductase (rxn01108_c0), EC 1.1.1.118, 1.1.1.47
   NAD + beta-D-Glucose <=> NADH + H+ + Gluconolactone  (cytosol)
   Genes: SCE_RS07885
   KEGG R01520

2. beta-D-Glucose:NADP+ 1-oxoreductase (rxn01109_c0), EC 1.1.1.119, 1.1.1.47
   NADP + beta-D-Glucose <=> NADPH + H+ + Gluconolactone  (cytosol)
   Genes: SCE_RS07885
   KEGG R01521

3. D-Glucono-1,5-lactone lactonohydrolase (rxn01107_c0), EC 3.1.1.17
   H2O + Gluconolactone => H+ + GLCN  (cytosol)
   Genes: SCE_RS42190 and SCE_RS09375
   KEGG R01519

4. ATP:D-Gluconate 6-phosphotransferase (rxn01275_c0), EC 2.7.1.12
   ATP + GLCN <=> ADP + H+ + 6-Phospho-D-gluconate  (cytosol)
   Genes: SCE_RS06560
   KEGG R01737

5. 6-Phospho-D-gluconate:NADP+ 2-oxidoreductase (decarboxylating) (rxn01115_c0), EC 1.1.1.351, 1.1.1.44
   NADP + 6-Phospho-D-gluconate => NADPH + CO2 + D-Ribulose5-phosphate  (cytosol)
   Genes: SCE_RS18145 and SCE_RS30985
   KEGG R01528

6. D-ribose-5-phosphate aldose-ketose-isomerase (rxn00777_c0), EC 5.3.1.6
   ribose-5-phosphate <=> D-Ribulose5-phosphate  (cytosol)
   Genes: SCE_RS09045
   KEGG R01056

7. D-Ribulose-5-phosphate 3-epimerase (rxn01116_c0), EC 5.1.3.1
   D-Ribulose5-phosphate <=> D-Xylulose5-phosphate  (cytosol)
   Genes: SCE_RS41940
   KEGG R01529

8. Sedoheptulose-7-phosphate:D-glyceraldehyde-3-phosphate glycolaldehyde transferase (rxn01200_c0), EC 2.2.1.1
   Glyceraldehyde3-phosphate + Sedoheptulose7-phosphate <=> ribose-5-phosphate + D-Xylulose5-phosphate  (cytosol)
   Genes: SCE_RS43375 and SCE_RS20470
   KEGG R01641

9. ATP:D-ribose 5-phosphotransferase (rxn00772_c0), EC 2.7.1.15
   ATP + D-Ribose <=> ADP + H+ + ribose-5-phosphate  (cytosol)
   Genes: SCE_RS03125
   KEGG R01051

10. ATP:D-ribose-5-phosphate diphosphotransferase (rxn00770_c0), EC 2.7.6.1
   ATP + ribose-5-phosphate <=> AMP + H+ + PRPP  (cytosol)
   Genes: SCE_RS35565 and SCE_RS33545
   KEGG R01049

11. ATP:2-dehydro-3-deoxy-D-gluconate 6-phosphotransferase (rxn01123_c0), EC 2.7.1.178, 2.7.1.45
   ATP + 2-keto-3-deoxygluconate <=> ADP + H+ + 2-Keto-3-deoxy-6-phosphogluconate  (cytosol)
   Genes: SCE_RS06445 and SCE_RS26455
   KEGG R01541

12. 2-dehydro-3-deoxy-D-gluconate-6-phosphate D-glyceraldehyde-3-phosphate-lyase (rxn03884_c0), EC 4.1.2.-, 4.1.2.14
   2-Keto-3-deoxy-6-phosphogluconate <=> Pyruvate + Glyceraldehyde3-phosphate  (cytosol)
   Genes: SCE_RS06440 and SCE_RS26450
   KEGG R05605

13. sedoheptulose-7-phosphate:D-glyceraldehyde-3-phosphate glyceronetransferase (rxn01333_c0), EC 2.2.1.2
   Glyceraldehyde3-phosphate + Sedoheptulose7-phosphate <=> D-fructose-6-phosphate + D-Erythrose4-phosphate  (cytosol)
   Genes: SCE_RS18435 and SCE_RS07555 and SCE_RS00145
   KEGG R08575

14. 2-deoxy-D-ribose-5-phosphate acetaldehyde-lyase (D-glyceraldehyde-3-phosphate-forming) (rxn00784_c0), EC 4.1.2.4
   deoxyribose-5-phosphate <=> Acetaldehyde + Glyceraldehyde3-phosphate  (cytosol)
   Genes: SCE_RS25700 and SCE_RS36240
   KEGG R01066

15. Deoxyribokinase (rxn01987_c0), EC 2.7.1.15
   ADP + H+ + deoxyribose-5-phosphate <=> ATP + Thyminose  (cytosol)
   Genes: SCE_RS03125
   KEGG R02750

16. beta-D-Glucose-6-phosphate:NADP+ 1-oxoreductase (rxn01975_c0), EC 1.1.1.49
   NADP + beta-D-Glucose 6-phosphate <=> NADPH + H+ + 6-phospho-D-glucono-1-5-lactone  (cytosol)
   Genes: SCE_RS35980 and SCE_RS22375
   KEGG R02736

17. 6-Phospho-D-glucono-1,5-lactone lactonohydrolase (rxn01476_c0), EC 3.1.1.31
   H2O + 6-phospho-D-glucono-1-5-lactone => H+ + 6-Phospho-D-gluconate  (cytosol)
   Genes: SCE_RS22365
   KEGG R02035